Glycerophospholipid metabolism in an organism or community that the file does not name
Subsystem of P3_A9 (Mvgnu/glyclact), a genome-scale metabolic model of an organism or community that the file does not name. It holds 100 reactions and 17 genes.
The model file names no subsystems; reactions are grouped by the subsystem or pathway that their identifiers have in BiGG, VMH, KEGG or MetaCyc, so a group may be only a fragment of its pathway.

1. 2-acyl-glycerophospho-ethanolamine acyltransferase (n-C12:0)
   2-Acyl-sn-glycero-3-phosphoethanolamine (n-C12:0) + ATP + Dodecanoate (n-C12:0) → AMP + Phosphatidylethanolamine (didodecanoyl, n-C12:0) + Diphosphate  (cytosol)
   Genes: IEIDKBMP_02981
   MetaNetX MNXR94757

2. 2-acyl-glycerophospho-ethanolamine acyltransferase (n-C16:0), EC 2.3.1.40
   2-Acyl-sn-glycero-3-phosphoethanolamine (n-C16:0) + ATP + Hexadecanoate (n-C16:0) → AMP + Phosphatidylethanolamine (dihexadecanoyl, n-C16:0) + Diphosphate  (cytosol)
   Genes: IEIDKBMP_02981
   MetaNetX MNXR94760

3. 2-acyl-glycerophospho-ethanolamine acyltransferase (n-C18:0), EC 2.3.1.40
   2-Acyl-sn-glycero-3-phosphoethanolamine (n-C18:0) + ATP + Octadecanoate (n-C18:0) → AMP + Phosphatidylethanolamine (dioctadecanoyl, n-C18:0) + Diphosphate  (cytosol)
   Genes: IEIDKBMP_02981
   MetaNetX MNXR94762

4. 2-acyl-glycerophospho-ethanolamine acyltransferase (n-C18:1)
   2-Acyl-sn-glycero-3-phosphoethanolamine (n-C18:1) + ATP + Octadecenoate (n-C18:1) → AMP + Phosphatidylethanolamine (dioctadec-11-enoyl, n-C18:1) + Diphosphate  (cytosol)
   Genes: IEIDKBMP_02981
   MetaNetX MNXR94763

5. 2-acyl-glycerophospho-glycerol acyltransferase (n-C12:0)
   2-Acyl-sn-glycero-3-phosphoglycerol (n-C12:0) + ATP + Dodecanoate (n-C12:0) → AMP + Phosphatidylglycerol (didodecanoyl, n-C12:0) + Diphosphate  (cytosol)
   Genes: IEIDKBMP_02981
   MetaNetX MNXR94771

6. 2-acyl-glycerophospho-glycerol acyltransferase (n-C14:0)
   2-Acyl-sn-glycero-3-phosphoglycerol (n-C14:0) + ATP + Tetradecanoate (n-C14:0) → AMP + Phosphatidylglycerol (ditetradecanoyl, n-C14:0) + Diphosphate  (cytosol)
   Genes: IEIDKBMP_02981
   MetaNetX MNXR94772

7. 2-acyl-glycerophospho-glycerol acyltransferase (n-C16:0)
   2-Acyl-sn-glycero-3-phosphoglycerol (n-C16:0) + ATP + Hexadecanoate (n-C16:0) → AMP + Phosphatidylglycerol (dihexadecanoyl, n-C16:0) + Diphosphate  (cytosol)
   Genes: IEIDKBMP_02981
   MetaNetX MNXR94774

8. Cardiolipin synthase (n-C16:0)
   2 Phosphatidylglycerol (dihexadecanoyl, n-C16:0) ⇌ Cardiolipin (tetrahexadecanoyl, n-C16:0) + Glycerol  (cytosol)
   MetaNetX MNXR96784

9. CLS
   CDP-1,2-dihexadecanoylglycerol + Phosphatidylglycerol (dihexadecanoyl, n-C16:0) ⇌ Cardiolipin (tetrahexadecanoyl, n-C16:0) + CMP + H+  (cytosol)

10. 2-acyl-glycerophospho-glycerol acyltransferase (n-C18:0)
   2-Acyl-sn-glycero-3-phosphoglycerol (n-C18:0) + ATP + Octadecanoate (n-C18:0) → AMP + Phosphatidylglycerol (dioctadecanoyl, n-C18:0) + Diphosphate  (cytosol)
   Genes: IEIDKBMP_02981
   MetaNetX MNXR94776

11. 2-acyl-glycerophospho-glycerol acyltransferase (n-C18:1)
   2-Acyl-sn-glycero-3-phosphoglycerol (n-C18:1) + ATP + Octadecenoate (n-C18:1) → AMP + Phosphatidylglycerol (dioctadec-11-enoyl, n-C18:1) + Diphosphate  (cytosol)
   Genes: IEIDKBMP_02981
   MetaNetX MNXR94777

12. Acyl-(acyl carrier protein):phosphate acyltransferase (C12:0)
   Dodecanoyl-ACP (n-C12:0ACP) + H+ + Phosphate → Acyl carrier protein + Dodecanoly-phosphate (n-C12:0)  (cytosol)
   Genes: IEIDKBMP_00247
   MetaNetX MNXR95395

13. Acyl-phosphate:glycerol-3-phosphate acyltransferase (C12:0)
   Dodecanoly-phosphate (n-C12:0) + Glycerol 3-phosphate → 1-dodecanoyl-sn-glycerol 3-phosphate + H+ + Phosphate  (cytosol)
   Genes: IEIDKBMP_02863
   MetaNetX MNXR95869

14. 1-tetradecanoyl-sn-glycerol 3-phosphate O-acyltransferase (n-C12:0), EC 2.3.1.51
   1-dodecanoyl-sn-glycerol 3-phosphate + Dodecanoyl-ACP (n-C12:0ACP) → Acyl carrier protein + 1,2-didodecanoyl-sn-glycerol 3-phosphate  (cytosol)
   MetaNetX MNXR95558

15. CDP-diacylglycerol synthetase (n-C12:0), EC 2.7.7.41
   CTP + H+ + 1,2-didodecanoyl-sn-glycerol 3-phosphate → CDP-1,2-didodecanoylglycerol + Diphosphate  (cytosol)
   Genes: IEIDKBMP_00333 or IEIDKBMP_03459
   MetaNetX MNXR97154

16. Phosphatidylglycerol synthase (n-C12:0), EC 2.7.8.5
   CDP-1,2-didodecanoylglycerol + Glycerol 3-phosphate → CMP + H+ + Phosphatidylglycerophosphate (didodecanoyl, n-C12:0)  (cytosol)
   Genes: IEIDKBMP_00358
   MetaNetX MNXR102589

17. Phosphatidate phosphatase (n-C12:0)
   H2O + 1,2-didodecanoyl-sn-glycerol 3-phosphate → 1,2-Diacyl-sn-glycerol (didodecanoyl, n-C12:0) + Phosphate  (cytosol)
   MetaNetX MNXR102347

18. Diacylglycerol kinase (n-C12:0)
   1,2-Diacyl-sn-glycerol (didodecanoyl, n-C12:0) + ATP → ADP + H+ + 1,2-didodecanoyl-sn-glycerol 3-phosphate  (cytosol)
   Genes: IEIDKBMP_05384
   MetaNetX MNXR97091

19. Acyl-(acyl carrier protein):phosphate acyltransferase (C14:1)
   H+ + Phosphate + Cis-tetradec-7-enoyl-[acyl-carrier protein] (n-C14:1) → Acyl carrier protein + Tetradecanoyl-phosphate (n-C14:1)  (cytosol)
   Genes: IEIDKBMP_00247
   MetaNetX MNXR95397

20. Acyl-phosphate:glycerol-3-phosphate acyltransferase (C14:1)
   Glycerol 3-phosphate + Tetradecanoyl-phosphate (n-C14:1) → 1-tetradec-7-enoyl-sn-glycerol 3-phosphate + H+ + Phosphate  (cytosol)
   Genes: IEIDKBMP_02863
   MetaNetX MNXR95871

21. 1-tetradec-7-enoyl-sn-glycerol 3-phosphate O-acyltransferase (n-C14:1), EC 2.3.1.51
   1-tetradec-7-enoyl-sn-glycerol 3-phosphate + Cis-tetradec-7-enoyl-[acyl-carrier protein] (n-C14:1) → Acyl carrier protein + 1,2-ditetradec-7-enoyl-sn-glycerol 3-phosphate  (cytosol)
   MetaNetX MNXR95560

22. CDP-diacylglycerol synthetase (n-C14:1), EC 2.7.7.41
   CTP + H+ + 1,2-ditetradec-7-enoyl-sn-glycerol 3-phosphate → CDP-1,2-ditetradec-7-enoylglycerol + Diphosphate  (cytosol)
   Genes: IEIDKBMP_03459
   MetaNetX MNXR97156

23. Phosphatidylglycerol synthase (n-C14:1)
   CDP-1,2-ditetradec-7-enoylglycerol + Glycerol 3-phosphate → CMP + H+ + Phosphatidylglycerophosphate (ditetradec-7-enoyl, n-C14:1)  (cytosol)
   MetaNetX MNXR102591

24. Phosphatidate phosphatase (n-C14:1)
   H2O + 1,2-ditetradec-7-enoyl-sn-glycerol 3-phosphate → 1,2-Diacyl-sn-glycerol (ditetradec-7-enoyl, n-C14:1) + Phosphate  (cytosol)
   MetaNetX MNXR102349

25. Diacylglycerol kinase (n-C14:1)
   1,2-Diacyl-sn-glycerol (ditetradec-7-enoyl, n-C14:1) + ATP → ADP + H+ + 1,2-ditetradec-7-enoyl-sn-glycerol 3-phosphate  (cytosol)
   Genes: IEIDKBMP_05384
   MetaNetX MNXR97093

26. Acyl-(acyl carrier protein):phosphate acyltransferase (C16:1)
   H+ + Cis-hexadec-9-enoyl-[acyl-carrier protein] (n-C16:1) + Phosphate → Acyl carrier protein + Hexadecanoyl-phosphate (n-C16:1)  (cytosol)
   Genes: IEIDKBMP_00247
   MetaNetX MNXR95399

27. Acyl-phosphate:glycerol-3-phosphate acyltransferase (C16:1)
   Glycerol 3-phosphate + Hexadecanoyl-phosphate (n-C16:1) → 1-hexadec-9-enoyl-sn-glycerol 3-phosphate + H+ + Phosphate  (cytosol)
   Genes: IEIDKBMP_02863
   MetaNetX MNXR95873

28. 1-hexadec-7-enoyl-sn-glycerol 3-phosphate O-acyltransferase (n-C16:1), EC 2.3.1.51
   1-hexadec-9-enoyl-sn-glycerol 3-phosphate + Cis-hexadec-9-enoyl-[acyl-carrier protein] (n-C16:1) → Acyl carrier protein + 1,2-dihexadec-9-enoyl-sn-glycerol 3-phosphate  (cytosol)
   MetaNetX MNXR95564

29. CDP-diacylglycerol synthetase (n-C16:1), EC 2.7.7.41
   CTP + H+ + 1,2-dihexadec-9-enoyl-sn-glycerol 3-phosphate → CDP-1,2-dihexadec-9-enoylglycerol + Diphosphate  (cytosol)
   Genes: IEIDKBMP_00333 or IEIDKBMP_03459
   MetaNetX MNXR97159

30. Phosphatidylglycerol synthase (n-C16:1), EC 2.7.8.5
   CDP-1,2-dihexadec-9-enoylglycerol + Glycerol 3-phosphate → CMP + H+ + Phosphatidylglycerophosphate (dihexadec-9-enoyl, n-C16:1)  (cytosol)
   Genes: IEIDKBMP_00358
   MetaNetX MNXR102594

31. Phosphatidate phosphatase (n-C16:1)
   H2O + 1,2-dihexadec-9-enoyl-sn-glycerol 3-phosphate → 1,2-Diacyl-sn-glycerol (dihexadec-9-enoyl, n-C16:1) + Phosphate  (cytosol)
   MetaNetX MNXR102353

32. Diacylglycerol kinase (n-C16:1)
   1,2-Diacyl-sn-glycerol (dihexadec-9-enoyl, n-C16:1) + ATP → ADP + H+ + 1,2-dihexadec-9-enoyl-sn-glycerol 3-phosphate  (cytosol)
   Genes: IEIDKBMP_05384
   MetaNetX MNXR97097

33. Aldose reductase (acetol)
   Acetol cytosol + H+ + NADH → (R)-Propane-1,2-diol + NAD+  (cytosol)
   Genes: IEIDKBMP_03957
   MetaNetX MNXR95790

34. Diacylglycerol kinase (n-C14:0)
   1,2-Diacyl-sn-glycerol (ditetradecanoyl, n-C14:0) + ATP → ADP + H+ + 1,2-ditetradecanoyl-sn-glycerol 3-phosphate  (cytosol)
   Genes: IEIDKBMP_05384
   MetaNetX MNXR97092

35. CDP-diacylglycerol synthetase (n-C14:0), EC 2.7.7.41
   CTP + H+ + 1,2-ditetradecanoyl-sn-glycerol 3-phosphate → CDP-1,2-ditetradecanoylglycerol + Diphosphate  (cytosol)
   Genes: IEIDKBMP_00333 or IEIDKBMP_03459
   MetaNetX MNXR97155

36. Phosphatidylglycerol synthase (n-C14:0)
   CDP-1,2-ditetradecanoylglycerol + Glycerol 3-phosphate → CMP + H+ + Phosphatidylglycerophosphate (ditetradecanoyl, n-C14:0)  (cytosol)
   Genes: IEIDKBMP_00358
   MetaNetX MNXR102590

37. Diacylglycerol kinase (n-C16:0), EC 2.7.1.107
   1,2-Diacyl-sn-glycerol (dihexadecanoyl, n-C16:0) + ATP → ADP + H+ + 1,2-dihexadecanoyl-sn-glycerol 3-phosphate  (cytosol)
   Genes: IEIDKBMP_05384
   MetaNetX MNXR97094

38. CDP-diacylglycerol synthetase (n-C16:0), EC 2.7.7.41
   CTP + H+ + 1,2-dihexadecanoyl-sn-glycerol 3-phosphate → CDP-1,2-dihexadecanoylglycerol + Diphosphate  (cytosol)
   Genes: IEIDKBMP_00333 or IEIDKBMP_03459
   MetaNetX MNXR97157

39. CDPPT160
   CDP-1,2-dihexadecanoylglycerol + Myo-Inositol → CMP + H+ + Phosphatidyl 1D myo inositol  (cytosol)
   MetaNetX MNXR96560

40. Phosphatidylglycerol synthase (n-C16:0), EC 2.7.8.5
   CDP-1,2-dihexadecanoylglycerol + Glycerol 3-phosphate → CMP + H+ + Phosphatidylglycerophosphate (dihexadecanoyl, n-C16:0)  (cytosol)
   Genes: IEIDKBMP_00358
   MetaNetX MNXR102592

41. Phosphatidylglycerol phosphate phosphatase (n-C16:0), EC 3.1.3.27
   H2O + Phosphatidylglycerophosphate (dihexadecanoyl, n-C16:0) → Phosphatidylglycerol (dihexadecanoyl, n-C16:0) + Phosphate  (cytosol)
   Genes: IEIDKBMP_02028
   MetaNetX MNXR102563

42. Diacylglycerol kinase (n-C18:0)
   1,2-Diacyl-sn-glycerol (dioctadecanoyl, n-C18:0) + ATP → ADP + H+ + 1,2-dioctadecanoyl-sn-glycerol 3-phosphate  (cytosol)
   Genes: IEIDKBMP_05384
   MetaNetX MNXR97098

43. CDP-diacylglycerol synthetase (n-C18:0), EC 2.7.7.41
   CTP + H+ + 1,2-dioctadecanoyl-sn-glycerol 3-phosphate → CDP-1,2-dioctadecanoylglycerol + Diphosphate  (cytosol)
   Genes: IEIDKBMP_00333 or IEIDKBMP_03459
   MetaNetX MNXR97160

44. Phosphatidylglycerol synthase (n-C18:0), EC 2.7.8.5
   CDP-1,2-dioctadecanoylglycerol + Glycerol 3-phosphate → CMP + H+ + Phosphatidylglycerophosphate (dioctadecanoyl, n-C18:0)  (cytosol)
   Genes: IEIDKBMP_00358
   MetaNetX MNXR102595

45. Diacylglycerol kinase (n-C18:1)
   1,2-Diacyl-sn-glycerol (dioctadec-11-enoyl, n-C18:1) + ATP → ADP + H+ + 1,2-dioctadec-11-enoyl-sn-glycerol 3-phosphate  (cytosol)
   Genes: IEIDKBMP_05384
   MetaNetX MNXR97100

46. CDP-diacylglycerol synthetase (n-C18:1), EC 2.7.7.41
   CTP + H+ + 1,2-dioctadec-11-enoyl-sn-glycerol 3-phosphate → CDP-1,2-dioctadec-11-enoylglycerol + Diphosphate  (cytosol)
   Genes: IEIDKBMP_00333 or IEIDKBMP_03459
   MetaNetX MNXR97161

47. Phosphatidylglycerol synthase (n-C18:1), EC 2.7.8.5
   CDP-1,2-dioctadec-11-enoylglycerol + Glycerol 3-phosphate → CMP + H+ + Phosphatidylglycerophosphate (dioctadec-11-enoyl, n-C18:1)  (cytosol)
   Genes: IEIDKBMP_00358
   MetaNetX MNXR102596

48. Glycerophosphodiester phosphodiesterase (Glycerophosphocholine), EC 3.1.4.2, 3.1.4.46
   Sn-Glycero-3-phosphocholine + H2O → Choline + Glycerol 3-phosphate + H+  (cytosol)
   Genes: IEIDKBMP_00052 or IEIDKBMP_03888
   Rhea 16061, 16062; KEGG R01030; MetaNetX MNXR100410

49. Glycerol-3-phosphate acyltransferase (C12:0), EC 2.3.1.15
   Dodecanoyl-ACP (n-C12:0ACP) + Glycerol 3-phosphate → 1-dodecanoyl-sn-glycerol 3-phosphate + Acyl carrier protein  (cytosol)
   Genes: IEIDKBMP_00243 or IEIDKBMP_00247
   MetaNetX MNXR99854

50. Glycerol-3-phosphate acyltransferase (C14:1), EC 2.3.1.15
   Glycerol 3-phosphate + Cis-tetradec-7-enoyl-[acyl-carrier protein] (n-C14:1) → 1-tetradec-7-enoyl-sn-glycerol 3-phosphate + Acyl carrier protein  (cytosol)
   Genes: IEIDKBMP_00247
   MetaNetX MNXR99856

51. Glycerol-3-phosphate acyltransferase (C16:1), EC 2.3.1.15
   Glycerol 3-phosphate + Cis-hexadec-9-enoyl-[acyl-carrier protein] (n-C16:1) → 1-hexadec-9-enoyl-sn-glycerol 3-phosphate + Acyl carrier protein  (cytosol)
   Genes: IEIDKBMP_00243 or IEIDKBMP_00247 or IEIDKBMP_02863
   MetaNetX MNXR99859

52. Glycerol 3 phosphate dehydrogenase  NAD, EC 1.1.1.8, 1.1.1.94
   Dihydroxyacetone phosphate + H+ + NADH ⇌ Glycerol 3-phosphate + NAD+  (cytosol)
   Genes: IEIDKBMP_02862
   Rhea 11092, 11093; KEGG R00842; MetaNetX MNXR99876

53. Glycerol 3 phosphate dehydrogenase  menaquinone 7
   Glycerol 3-phosphate + Menaquinone 7 → Dihydroxyacetone phosphate + Menaquinol 7  (cytosol)
   Genes: IEIDKBMP_04476
   MetaNetX MNXR99879

54. Glycerophosphodiester phosphodiesterase (Glycerophosphoethanolamine), EC 3.1.4.2, 3.1.4.46
   Sn-Glycero-3-phosphoethanolamine + H2O → Ethanolamine + Glycerol 3-phosphate + H+  (cytosol)
   Genes: IEIDKBMP_00052 or IEIDKBMP_02362 or IEIDKBMP_03888
   Rhea 29319, 29320; KEGG R01470; MetaNetX MNXR100411

55. Glycerophosphodiester phosphodiesterase (Glycerophosphoserine), EC 3.1.4.46
   Glycerophosphoserine + H2O → Glycerol 3-phosphate + H+ + L-Serine  (cytosol)
   Genes: IEIDKBMP_00052
   Rhea 29875, 29876; MetaNetX MNXR100412

56. Glycerophosphodiester phosphodiesterase (Glycerophosphoinositol), EC 3.1.4.44
   Sn-Glycero-3-phospho-1-inositol + H2O → Glycerol 3-phosphate + H+ + Myo-Inositol  (cytosol)
   Genes: IEIDKBMP_00052 or IEIDKBMP_02355
   Rhea 16501, 16502; KEGG R01193; MetaNetX MNXR100414

57. Lysophospholipase L2 (2-acylglycerophosphotidate, n-C14:1), EC 3.1.1.5
   2-tetradec-7-enoyl-sn-glycerol 3-phosphate + H2O → Glycerol 3-phosphate + 2 H+ + Tetradecenoate (n-C14:1)  (cytosol)
   MetaNetX MNXR101164

58. 2-acyl-glycerophospho-ethanolamine acyltransferase (n-C14:1)
   2-Acyl-sn-glycero-3-phosphoethanolamine (n-C14:1) + ATP + Tetradecenoate (n-C14:1) → AMP + Phosphatidylethanolamine (ditetradec-7-enoyl, n-C14:1) + Diphosphate  (cytosol)
   Genes: IEIDKBMP_02981
   MetaNetX MNXR94759

59. 2-acyl-glycerophospho-glycerol acyltransferase (n-C14:1)
   2-Acyl-sn-glycero-3-phosphoglycerol (n-C14:1) + ATP + Tetradecenoate (n-C14:1) → AMP + Phosphatidylglycerol (ditetradec-7-enoyl, n-C14:1) + Diphosphate  (cytosol)
   Genes: IEIDKBMP_02981
   MetaNetX MNXR94773

60. Lysophospholipase L2 (2-acylglycerophosphotidate, n-C16:1)
   2-hexadec-9-enoyl-sn-glycerol 3-phosphate + H2O → Glycerol 3-phosphate + 2 H+ + Hexadecenoate (n-C16:1)  (cytosol)
   MetaNetX MNXR101166

61. 2-acyl-glycerophospho-ethanolamine acyltransferase (n-C16:1)
   2-Acyl-sn-glycero-3-phosphoethanolamine (n-C16:1) + ATP + Hexadecenoate (n-C16:1) → AMP + Phosphatidylethanolamine (dihexadec-9enoyl, n-C16:1) + Diphosphate  (cytosol)
   Genes: IEIDKBMP_02981
   MetaNetX MNXR94761

62. 2-acyl-glycerophospho-glycerol acyltransferase (n-C16:1)
   2-Acyl-sn-glycero-3-phosphoglycerol (n-C16:1) + ATP + Hexadecenoate (n-C16:1) → AMP + Phosphatidylglycerol (dihexadec-9-enoyl, n-C16:1) + Diphosphate  (cytosol)
   Genes: IEIDKBMP_02981
   MetaNetX MNXR94775

63. Lysophospholipase L2 (2-acylglycerophosphoglycerol, n-C14:1)
   2-Acyl-sn-glycero-3-phosphoglycerol (n-C14:1) + H2O → Glycerophosphoglycerol + H+ + Tetradecenoate (n-C14:1)  (cytosol)
   MetaNetX MNXR101192

64. Glycerophosphodiester phosphodiesterase (Glycerophosphoglycerol), EC 3.1.4.46
   Glycerophosphoglycerol + H2O → Glycerol 3-phosphate + Glycerol + H+  (cytosol)
   Genes: IEIDKBMP_00052 or IEIDKBMP_03888
   MetaNetX MNXR100413

65. Lysophospholipase L2 (2-acylglycerophosphoglycerol, n-C16:1)
   2-Acyl-sn-glycero-3-phosphoglycerol (n-C16:1) + H2O → Glycerophosphoglycerol + H+ + Hexadecenoate (n-C16:1)  (cytosol)
   MetaNetX MNXR101194

66. Phosphatidate phosphatase (periplasmic, n-C16:0), EC 3.1.3.4
   H2O + 1,2-dihexadecanoyl-sn-glycerol 3-phosphate → 1,2-Diacyl-sn-glycerol (dihexadecanoyl, n-C16:0) + Phosphate  (periplasm)
   MetaNetX MNXR102350

67. Phosphatidylglycerol phosphate phosphatase (periplasm, n-C14:0), EC 3.1.3.27
   H2O + Phosphatidylglycerophosphate (didodecanoyl, n-C12:0) → Phosphatidylglycerol (didodecanoyl, n-C12:0) + Phosphate  (periplasm)
   MetaNetX MNXR102560

68. Phospholipase A1 (phosphatidylglycerol, n-C12:0) (periplasm)
   H2O + Phosphatidylglycerol (didodecanoyl, n-C12:0) → 2-Acyl-sn-glycero-3-phosphoglycerol (n-C12:0) + Dodecanoate (n-C12:0) + H+  (periplasm)
   MetaNetX MNXR102981

69. Phospholipase A2 (phosphatidylglycerol, n-C12:0) (periplasm)
   H2O + Phosphatidylglycerol (didodecanoyl, n-C12:0) → 1-Acyl-sn-glycero-3-phosphoglycerol (n-C12:0) + Dodecanoate (n-C12:0) + H+  (periplasm)
   MetaNetX MNXR103003

70. Lysophospholipase L1 (2-acylglycerophosphoglycerol, n-C12:0) (periplasm)
   1-Acyl-sn-glycero-3-phosphoglycerol (n-C12:0) + H2O → Dodecanoate (n-C12:0) + Glycerophosphoglycerol + H+  (periplasm)
   Genes: IEIDKBMP_05225
   MetaNetX MNXR101155

71. Phosphatidylglycerol phosphate phosphatase (periplasm, n-C14:0)
   H2O + Phosphatidylglycerophosphate (ditetradecanoyl, n-C14:0) → Phosphatidylglycerol (ditetradecanoyl, n-C14:0) + Phosphate  (periplasm)
   MetaNetX MNXR102561

72. Cardiolipin synthase (periplasmic, n-C14:0)
   2 Phosphatidylglycerol (ditetradecanoyl, n-C14:0) ⇌ Cardiolipin (tetratetradecanoyl, n-C14:0) + Glycerol  (periplasm)
   MetaNetX MNXR96782

73. Cardiolipin hydrolase (periplasm, n-C14:0)
   Cardiolipin (tetratetradecanoyl, n-C14:0) + H2O → H+ + 1,2-ditetradecanoyl-sn-glycerol 3-phosphate + Phosphatidylglycerol (ditetradecanoyl, n-C14:0)  (periplasm)
   MetaNetX MNXR96775

74. Phosphatidate phosphatase (periplasmic, n-C14:0)
   H2O + 1,2-ditetradecanoyl-sn-glycerol 3-phosphate → 1,2-Diacyl-sn-glycerol (ditetradecanoyl, n-C14:0) + Phosphate  (periplasm)
   MetaNetX MNXR102348

75. Phospholipase A1 (phosphatidylglycerol, n-C14:0) (periplasm)
   H2O + Phosphatidylglycerol (ditetradecanoyl, n-C14:0) → 2-Acyl-sn-glycero-3-phosphoglycerol (n-C14:0) + H+ + Tetradecanoate (n-C14:0)  (periplasm)
   MetaNetX MNXR102982

76. Cardiolipin synthase (periplasmic, n-C18:0)
   2 Phosphatidylglycerol (dioctadecanoyl, n-C18:0) ⇌ Cardiolipin (tetraoctadecanoyl, n-C18:0) + Glycerol  (periplasm)
   MetaNetX MNXR96787

77. Cardiolipin hydrolase (periplasm, n-C18:0)
   Cardiolipin (tetraoctadecanoyl, n-C18:0) + H2O → H+ + 1,2-dioctadecanoyl-sn-glycerol 3-phosphate + Phosphatidylglycerol (dioctadecanoyl, n-C18:0)  (periplasm)
   MetaNetX MNXR96779

78. Phosphatidate phosphatase (periplasmic, n-C18:0)
   H2O + 1,2-dioctadecanoyl-sn-glycerol 3-phosphate → 1,2-Diacyl-sn-glycerol (dioctadecanoyl, n-C18:0) + Phosphate  (periplasm)
   MetaNetX MNXR102354

79. Phospholipase A1 (phosphatidylglycerol, n-C18:0) (periplasm)
   H2O + Phosphatidylglycerol (dioctadecanoyl, n-C18:0) → 2-Acyl-sn-glycero-3-phosphoglycerol (n-C18:0) + H+ + Octadecanoate (n-C18:0)  (periplasm)
   MetaNetX MNXR102986

80. Cardiolipin synthase (periplasmic, n-C18:1)
   2 Phosphatidylglycerol (dioctadec-11-enoyl, n-C18:1) ⇌ Cardiolipin (tetraoctadec-11-enoyl, n-C18:1) + Glycerol  (periplasm)
   MetaNetX MNXR96788

81. Cardiolipin hydrolase (periplasm, n-C18:1)
   Cardiolipin (tetraoctadec-11-enoyl, n-C18:1) + H2O → H+ + 1,2-dioctadec-11-enoyl-sn-glycerol 3-phosphate + Phosphatidylglycerol (dioctadec-11-enoyl, n-C18:1)  (periplasm)
   MetaNetX MNXR96780

82. Phosphatidate phosphatase (periplasmic, n-C18:1)
   H2O + 1,2-dioctadec-11-enoyl-sn-glycerol 3-phosphate → 1,2-Diacyl-sn-glycerol (dioctadec-11-enoyl, n-C18:1) + Phosphate  (periplasm)
   MetaNetX MNXR102356

83. Phospholipase A1 (phosphatidylglycerol, n-C18:1) (periplasm)
   H2O + Phosphatidylglycerol (dioctadec-11-enoyl, n-C18:1) → 2-Acyl-sn-glycero-3-phosphoglycerol (n-C18:1) + H+ + Octadecenoate (n-C18:1)  (periplasm)
   MetaNetX MNXR102987

84. Phosphatidylglycerol phosphate phosphatase (periplasm, n-C14:1)
   H2O + Phosphatidylglycerophosphate (ditetradec-7-enoyl, n-C14:1) → Phosphatidylglycerol (ditetradec-7-enoyl, n-C14:1) + Phosphate  (periplasm)
   MetaNetX MNXR102562

85. Phospholipase A1 (phosphatidylglycerol, n-C14:1) (periplasm)
   H2O + Phosphatidylglycerol (ditetradec-7-enoyl, n-C14:1) → 2-Acyl-sn-glycero-3-phosphoglycerol (n-C14:1) + H+ + Tetradecenoate (n-C14:1)  (periplasm)
   MetaNetX MNXR102983

86. Phosphatidylglycerol phosphate phosphatase (periplasm, n-C16:0), EC 3.1.3.27
   H2O + Phosphatidylglycerophosphate (dihexadecanoyl, n-C16:0) → Phosphatidylglycerol (dihexadecanoyl, n-C16:0) + Phosphate  (periplasm)
   MetaNetX MNXR102563

87. Phospholipase A1 (phosphatidylglycerol, n-C16:0) (periplasm)
   H2O + Phosphatidylglycerol (dihexadecanoyl, n-C16:0) → 2-Acyl-sn-glycero-3-phosphoglycerol (n-C16:0) + H+ + Hexadecanoate (n-C16:0)  (periplasm)
   MetaNetX MNXR102984

88. Phosphatidylglycerol phosphate phosphatase (periplasm, n-C16:1), EC 3.1.3.27
   H2O + Phosphatidylglycerophosphate (dihexadec-9-enoyl, n-C16:1) → Phosphatidylglycerol (dihexadec-9-enoyl, n-C16:1) + Phosphate  (periplasm)
   MetaNetX MNXR102565

89. Phospholipase A1 (phosphatidylglycerol, n-C16:1) (periplasm)
   H2O + Phosphatidylglycerol (dihexadec-9-enoyl, n-C16:1) → 2-Acyl-sn-glycero-3-phosphoglycerol (n-C16:1) + H+ + Hexadecenoate (n-C16:1)  (periplasm)
   MetaNetX MNXR102985

90. Phosphatidylglycerol phosphate phosphatase (periplasm, n-C18:0), EC 3.1.3.27
   H2O + Phosphatidylglycerophosphate (dioctadecanoyl, n-C18:0) → Phosphatidylglycerol (dioctadecanoyl, n-C18:0) + Phosphate  (periplasm)
   MetaNetX MNXR102566

91. Phosphatidylglycerol phosphate phosphatase (periplasm, n-C18:1), EC 3.1.3.27
   H2O + Phosphatidylglycerophosphate (dioctadec-11-enoyl, n-C18:1) → Phosphatidylglycerol (dioctadec-11-enoyl, n-C18:1) + Phosphate  (periplasm)
   MetaNetX MNXR102567

92. Phospholipase A1 (phosphatidate, n-C14:1) (periplasm), EC 3.1.1.32
   H2O + 1,2-ditetradec-7-enoyl-sn-glycerol 3-phosphate → 2-tetradec-7-enoyl-sn-glycerol 3-phosphate + Tetradecenoate (n-C14:1)  (periplasm)
   MetaNetX MNXR102969

93. Phospholipase A1 (phosphatidate, n-C16:1) (periplasm)
   H2O + 1,2-dihexadec-9-enoyl-sn-glycerol 3-phosphate → 2-hexadec-9-enoyl-sn-glycerol 3-phosphate + Hexadecenoate (n-C16:1)  (periplasm)
   MetaNetX MNXR102971

94. Phospholipase A1 (phosphatidylethanolamine, n-C12:0) (periplasm)
   H2O + Phosphatidylethanolamine (didodecanoyl, n-C12:0) → 2-Acyl-sn-glycero-3-phosphoethanolamine (n-C12:0) + Dodecanoate (n-C12:0) + H+  (periplasm)
   MetaNetX MNXR102974

95. Phospholipase A1 (phosphatidylethanolamine, n-C14:1) (periplasm)
   H2O + Phosphatidylethanolamine (ditetradec-7-enoyl, n-C14:1) → 2-Acyl-sn-glycero-3-phosphoethanolamine (n-C14:1) + H+ + Tetradecenoate (n-C14:1)  (periplasm)
   MetaNetX MNXR102976

96. Phospholipase A1 (phosphatidylethanolamine, n-C16:1) (periplasm)
   H2O + Phosphatidylethanolamine (dihexadec-9enoyl, n-C16:1) → 2-Acyl-sn-glycero-3-phosphoethanolamine (n-C16:1) + H+ + Hexadecenoate (n-C16:1)  (periplasm)
   MetaNetX MNXR102978

97. Phospholipase A1 (phosphatidylethanolamine, n-C18:0) (periplasm), EC 3.1.1.32
   H2O + Phosphatidylethanolamine (dioctadecanoyl, n-C18:0) → 2-Acyl-sn-glycero-3-phosphoethanolamine (n-C18:0) + H+ + Octadecanoate (n-C18:0)  (periplasm)
   MetaNetX MNXR102979

98. Phospholipase A1 (phosphatidylethanolamine, n-C18:1) (periplasm)
   H2O + Phosphatidylethanolamine (dioctadec-11-enoyl, n-C18:1) → 2-Acyl-sn-glycero-3-phosphoethanolamine (n-C18:1) + H+ + Octadecenoate (n-C18:1)  (periplasm)
   MetaNetX MNXR102980

99. Phospholipase A2 (phosphatidate, n-C12:0) (periplasm), EC 3.1.1.4
   H2O + 1,2-didodecanoyl-sn-glycerol 3-phosphate → 1-dodecanoyl-sn-glycerol 3-phosphate + Dodecanoate (n-C12:0) + H+  (periplasm)
   MetaNetX MNXR102989

100. Lysophospholipase L1 (2-acylglycerophosphotidate, n-C12:0) (periplasm), EC 3.1.1.5
   1-dodecanoyl-sn-glycerol 3-phosphate + H2O → Dodecanoate (n-C12:0) + Glycerol 3-phosphate + H+  (periplasm)
   Genes: IEIDKBMP_05225
   MetaNetX MNXR101141

Genes: IEIDKBMP_02981, IEIDKBMP_00247, IEIDKBMP_03957, IEIDKBMP_02863, IEIDKBMP_05384, IEIDKBMP_00333, IEIDKBMP_03459, IEIDKBMP_00243, IEIDKBMP_02862, IEIDKBMP_04476, IEIDKBMP_00052, IEIDKBMP_03888, IEIDKBMP_02362, IEIDKBMP_02355, IEIDKBMP_05225, IEIDKBMP_02028, IEIDKBMP_00358